2-Oxocarboxylic acid metabolism - Saliniradius amylolyticus
KEGG pathway salh01210
Organism: Saliniradius amylolyticus (Prokaryotes > Bacteria > other Gammaproteobacteria > Saliniradius)
The steps and any description are KEGG's general ones. This genome's genes are matched to them by orthology.
Class: Pathway map

2-Oxocarboxylic acids, also called 2-oxo acids and alpha-keto acids, are the most elementary set of metabolites that includes pyruvate (2-oxopropanoate), 2-oxobutanoate, oxaloacetate (2-oxosuccinate) and 2-oxoglutarate. This diagram illustrates the architecture of chain extension and modification reaction modules for 2-oxocarboxylic acids. The chain extension module RM001 is a tricarboxylic pathway where acetyl-CoA derived carbon is used to extend the chain length by one. The chain modification modules RM002 (including RM032) and RM033, together with a reductive amination step (RC00006 or RC00036), generate basic and branched-chain amino acids, respectively. The modification module RM030 is used in the biosynthesis of glucosinolates, a class of plant secondary metabolites, for conversion to oxime followed by addition of thio-glucose moiety. Furthermore, the chain extension from 2-oxoadipate to 2-oxosuberate is followed by coenzyme B biosynthesis in methonogenic archaea.

[Valine/isoleucine biosynthesis, pyruvate => valine / 2-oxobutanoate => isoleucine (module M00019, complete in this genome)]
1. Pyruvate => (S)-2-Acetolactate. (S)-2-Acetolactate + CO2 <=> 2 Pyruvate (R00226, EC 2.2.1.6). Catalysed by acetolactate synthase I/II/III large subunit: ilvB (HMF8227_02788); acetolactate synthase I/III small subunit: ilvH (HMF8227_02789).
2. (S)-2-Acetolactate <=> 3-Hydroxy-3-methyl-2-oxobutanoic acid (R05071, EC 1.1.1.86). Catalysed by ketol-acid reductoisomerase: ilvC (HMF8227_02962).
3. 3-Hydroxy-3-methyl-2-oxobutanoic acid => (R)-2,3-Dihydroxy-3-methylbutanoate. (R)-2,3-Dihydroxy-3-methylbutanoate + NADP+ <=> 3-Hydroxy-3-methyl-2-oxobutanoic acid + NADPH + H+ (R04440, EC 1.1.1.86). Catalysed by ketol-acid reductoisomerase: ilvC.
- Alternative to steps 2-3: (S)-2-Acetolactate => (R)-2,3-Dihydroxy-3-methylbutanoate. (R)-2,3-Dihydroxy-3-methylbutanoate + NADP+ <=> (S)-2-Acetolactate + NADPH + H+ (R04439, EC 1.1.1.86). Catalysed by ketol-acid reductoisomerase: ilvC.
4. (R)-2,3-Dihydroxy-3-methylbutanoate => 3-Methyl-2-oxobutanoic acid. (R)-2,3-Dihydroxy-3-methylbutanoate <=> 3-Methyl-2-oxobutanoic acid + H2O (R04441, EC 4.2.1.9). Catalysed by dihydroxy-acid dehydratase: ilvD (HMF8227_02957).
5. 3-Methyl-2-oxobutanoic acid <=> L-Valine. L-Valine + 2-Oxoglutarate <=> 3-Methyl-2-oxobutanoic acid + L-Glutamate (R01214, EC 2.6.1.42). Catalysed by branched-chain amino acid aminotransferase: ilvE (HMF8227_02857).
6. New starting compound: 2-Oxobutanoate => (S)-2-Aceto-2-hydroxybutanoate. Pyruvate + 2-Oxobutanoate <=> (S)-2-Aceto-2-hydroxybutanoate + CO2 (R08648, EC 2.2.1.6). Catalysed by acetolactate synthase I/II/III large subunit: ilvB; acetolactate synthase I/III small subunit: ilvH.
7. (S)-2-Aceto-2-hydroxybutanoate <=> (R)-3-Hydroxy-3-methyl-2-oxopentanoate (R05069, EC 1.1.1.86). Catalysed by ketol-acid reductoisomerase: ilvC.
8. (R)-3-Hydroxy-3-methyl-2-oxopentanoate => (R)-2,3-Dihydroxy-3-methylpentanoate. (R)-2,3-Dihydroxy-3-methylpentanoate + NADP+ <=> (R)-3-Hydroxy-3-methyl-2-oxopentanoate + NADPH + H+ (R05068, EC 1.1.1.86). Catalysed by ketol-acid reductoisomerase: ilvC.
9. (R)-2,3-Dihydroxy-3-methylpentanoate => (S)-3-Methyl-2-oxopentanoic acid. (R)-2,3-Dihydroxy-3-methylpentanoate <=> (S)-3-Methyl-2-oxopentanoic acid + H2O (R05070, EC 4.2.1.9). Catalysed by dihydroxy-acid dehydratase: ilvD.
10. (S)-3-Methyl-2-oxopentanoic acid <=> L-Isoleucine. L-Isoleucine + 2-Oxoglutarate <=> (S)-3-Methyl-2-oxopentanoic acid + L-Glutamate (R02199, EC 2.6.1.42). Catalysed by branched-chain amino acid aminotransferase: ilvE.

[Citrate cycle, first carbon oxidation, oxaloacetate => 2-oxoglutarate (module M00010, complete in this genome)]
1. Oxaloacetate + Acetyl-CoA => Citrate. Citrate + CoA <=> Acetyl-CoA + H2O + Oxaloacetate (R00351, EC 2.3.3.1, 2.3.3.5). Catalysed by citrate synthase: gltA (HMF8227_01277); 2-methylcitrate synthase: prpC (HMF8227_00162).
2. Citrate => Isocitrate. Citrate <=> cis-Aconitate + H2O (R01325, EC 4.2.1.3). Catalysed by aconitate hydratase: HMF8227_00615; aconitate hydratase 2 / 2-methylisocitrate dehydratase: acnB (HMF8227_02441). Then: Isocitrate <=> cis-Aconitate + H2O (R01900, EC 4.2.1.3). Catalysed by aconitate hydratase: HMF8227_00615; aconitate hydratase 2 / 2-methylisocitrate dehydratase: acnB. Alternatively: Citrate <=> Isocitrate (R01324, EC 4.2.1.3). Catalysed by aconitate hydratase: HMF8227_00615; aconitate hydratase 2 / 2-methylisocitrate dehydratase: acnB.
3. Isocitrate => 2-Oxoglutarate. Isocitrate + NADP+ <=> Oxalosuccinate + NADPH + H+ (R01899, EC 1.1.1.42). Catalysed by isocitrate dehydrogenase: HMF8227_01617. Then: Oxalosuccinate <=> 2-Oxoglutarate + CO2 (R00268, EC 1.1.1.42). Catalysed by isocitrate dehydrogenase: HMF8227_01617. Alternatively: Isocitrate + NADP+ <=> 2-Oxoglutarate + CO2 + NADPH + H+ (R00267, EC 1.1.1.42). Catalysed by isocitrate dehydrogenase: HMF8227_01617. Alternatively: Isocitrate + NAD+ <=> 2-Oxoglutarate + CO2 + NADH + H+ (R00709, EC 1.1.1.41). Catalysed by isocitrate dehydrogenase (NAD+): idh3 (HMF8227_02174).

[Ornithine biosynthesis, glutamate => ornithine (module M00028, complete in this genome)]
1. L-Glutamate => N-Acetyl-L-glutamate. Acetyl-CoA + L-Glutamate <=> CoA + N-Acetyl-L-glutamate (R00259, EC 2.3.1.1). Catalysed by argininosuccinate lyase / amino-acid N-acetyltransferase: argH (HMF8227_02756).
2. N-Acetyl-L-glutamate => N-Acetyl-L-glutamate 5-phosphate. ATP + N-Acetyl-L-glutamate <=> ADP + N-Acetyl-L-glutamate 5-phosphate (R02649, EC 2.7.2.8). Catalysed by acetylglutamate kinase: argB (HMF8227_02759).
3. N-Acetyl-L-glutamate 5-phosphate => N-Acetyl-L-glutamate 5-semialdehyde. N-Acetyl-L-glutamate 5-semialdehyde + Orthophosphate + NADP+ <=> N-Acetyl-L-glutamate 5-phosphate + NADPH + H+ (R03443, EC 1.2.1.38). Catalysed by N-acetyl-gamma-glutamyl-phosphate reductase: argC (HMF8227_02760).
4. N-Acetyl-L-glutamate 5-semialdehyde => N-Acetylornithine. N-Acetylornithine + 2-Oxoglutarate <=> N-Acetyl-L-glutamate 5-semialdehyde + L-Glutamate (R02283, EC 2.6.1.11). Catalysed by acetylornithine/N-succinyldiaminopimelate aminotransferase: argD (HMF8227_02721).
5. N-Acetylornithine => L-Ornithine. N-Acetylornithine + H2O <=> Acetate + L-Ornithine (R00669, EC 3.5.1.16). Catalysed by acetylornithine deacetylase: argE (HMF8227_02761).

[Leucine biosynthesis, 2-oxoisovalerate => 2-oxoisocaproate (module M00432, complete in this genome)]
1. 3-Methyl-2-oxobutanoic acid + Acetyl-CoA => alpha-Isopropylmalate. alpha-Isopropylmalate + CoA <=> Acetyl-CoA + 3-Methyl-2-oxobutanoic acid + H2O (R01213, EC 2.3.3.13). Catalysed by 2-isopropylmalate synthase: leuA (HMF8227_00793).
2. alpha-Isopropylmalate => (2R,3S)-3-Isopropylmalate. alpha-Isopropylmalate <=> 2-Isopropylmaleate + H2O (R03968, EC 4.2.1.33). Catalysed by 3-isopropylmalate/(R)-2-methylmalate dehydratase large subunit: leuC (HMF8227_00791); 3-isopropylmalate/(R)-2-methylmalate dehydratase small subunit: leuD (HMF8227_00790). Then: (2R,3S)-3-Isopropylmalate <=> 2-Isopropylmaleate + H2O (R04001, EC 4.2.1.33). Catalysed by 3-isopropylmalate/(R)-2-methylmalate dehydratase large subunit: leuC; 3-isopropylmalate/(R)-2-methylmalate dehydratase small subunit: leuD.
3. (2R,3S)-3-Isopropylmalate => 4-Methyl-2-oxopentanoate. (2R,3S)-3-Isopropylmalate + NAD+ <=> (2S)-2-Isopropyl-3-oxosuccinate + NADH + H+ (R04426, EC 1.1.1.85). Catalysed by 3-isopropylmalate dehydrogenase: leuB (HMF8227_00792). Then: 4-Methyl-2-oxopentanoate + CO2 <=> (2S)-2-Isopropyl-3-oxosuccinate (R01652). Non-enzymatic.

[Isoleucine biosynthesis, pyruvate => 2-oxobutanoate (module M00535, partly present)]
1. Pyruvate => (R)-2-Methylmalate. Reaction R07399. No gene is listed for this step.
2. (R)-2-Methylmalate => 2-Methylmaleate. (R)-2-Methylmalate <=> 2-Methylmaleate + H2O (R03896, EC 4.2.1.35). Catalysed by 3-isopropylmalate/(R)-2-methylmalate dehydratase large subunit: leuC; 3-isopropylmalate/(R)-2-methylmalate dehydratase small subunit: leuD.
3. 2-Methylmaleate => D-erythro-3-Methylmalate. 2-Methylmaleate + H2O <=> D-erythro-3-Methylmalate (R03898, EC 4.2.1.35). Catalysed by 3-isopropylmalate/(R)-2-methylmalate dehydratase large subunit: leuC; 3-isopropylmalate/(R)-2-methylmalate dehydratase small subunit: leuD.
4. D-erythro-3-Methylmalate => 2-Oxobutanoate. 2-Oxobutanoate + CO2 + NADH + H+ <=> D-erythro-3-Methylmalate + NAD+ (R00994, EC 1.1.1.85). Catalysed by 3-isopropylmalate dehydrogenase: leuB.

[Further reactions]
- L-Aspartate => 4-Phospho-L-aspartate. ATP + L-Aspartate <=> ADP + 4-Phospho-L-aspartate (R00480, EC 2.7.2.4). Catalysed by aspartate kinase: lysC (HMF8227_02649).
- 4-Phospho-L-aspartate => L-Aspartate 4-semialdehyde. L-Aspartate 4-semialdehyde + Orthophosphate + NADP+ <=> 4-Phospho-L-aspartate + NADPH + H+ (R02291, EC 1.2.1.11). Catalysed by aspartate-semialdehyde dehydrogenase: HMF8227_01954.
- 2-Oxoglutarate <=> L-Glutamate. L-Alanine + 2-Oxoglutarate <=> Pyruvate + L-Glutamate (R00258, EC 2.6.1.2). Catalysed by alanine-synthesizing transaminase: alaA (HMF8227_01577).
- Links 2-Oxoglutarate + L-Phenylalanine and L-Glutamate + Phenylpyruvate. L-Phenylalanine + 2-Oxoglutarate <=> Phenylpyruvate + L-Glutamate (R00694, EC 2.6.1.1). Catalysed by aspartate aminotransferase: aspC (HMF8227_01119).
- Links 2-Oxoglutarate + L-Tyrosine and L-Glutamate + 3-(4-Hydroxyphenyl)pyruvate. L-Tyrosine + 2-Oxoglutarate <=> 3-(4-Hydroxyphenyl)pyruvate + L-Glutamate (R00734, EC 2.6.1.1). Catalysed by aspartate aminotransferase: aspC.
- 2-Oxoglutarate => Succinyl-CoA. 2-Oxoglutarate + CoA + NAD+ <=> Succinyl-CoA + CO2 + NADH + H+ (R08549, EC 1.2.1.105). Catalysed by 2-oxoglutarate dehydrogenase E1 component: ogdH (HMF8227_01282); dihydrolipoyl dehydrogenase: pdhD (HMF8227_02448); 2-oxoglutarate dehydrogenase E2 component (dihydrolipoamide succinyltransferase): dlsT (HMF8227_01283).
- 2-Oxoadipate => Glutaryl-CoA. 2-Oxoadipate + CoA + NAD+ <=> Glutaryl-CoA + CO2 + NADH + H+ (R01933, EC 1.2.1.-). Catalysed by dihydrolipoyl dehydrogenase: pdhD; 2-oxoglutarate dehydrogenase E2 component (dihydrolipoamide succinyltransferase): dlsT.
- Pyruvate => Acetyl-CoA. Pyruvate + CoA + NAD+ <=> Acetyl-CoA + CO2 + NADH + H+ (R00209, EC 1.2.1.104). Catalysed by pyruvate dehydrogenase E1 component: aceE (HMF8227_02450); dihydrolipoyl dehydrogenase: pdhD; pyruvate dehydrogenase E2 component (dihydrolipoyllysine-residue acetyltransferase): dlaT (HMF8227_02449).
- 3-Methyl-2-oxobutanoic acid => 2-Methylpropanoyl-CoA. 3-Methyl-2-oxobutanoic acid + CoA + NAD+ <=> 2-Methylpropanoyl-CoA + CO2 + NADH + H+ (R01210, EC 1.2.1.25). Catalysed by 2-oxoisovalerate dehydrogenase E1 component subunit alpha: HMF8227_01397; 2-oxoisovalerate dehydrogenase E1 component subunit beta: HMF8227_01398; dihydrolipoyl dehydrogenase: pdhD; 2-oxoisovalerate dehydrogenase E2 component (dihydrolipoyl transacylase): bkdB (HMF8227_01399).
- 2-Oxobutanoate <=> (S)-2-Aminobutanoate. (S)-2-Aminobutanoate + 2-Oxoglutarate <=> 2-Oxobutanoate + L-Glutamate (R10991, EC 2.6.1.42). Catalysed by branched-chain amino acid aminotransferase: ilvE.
- (S)-3-Methyl-2-oxopentanoic acid => (S)-2-Methylbutanoyl-CoA. (S)-3-Methyl-2-oxopentanoic acid + CoA + NAD+ <=> (S)-2-Methylbutanoyl-CoA + CO2 + NADH + H+ (R03171, EC 1.2.1.25). Catalysed by 2-oxoisovalerate dehydrogenase E1 component subunit alpha: HMF8227_01397; 2-oxoisovalerate dehydrogenase E1 component subunit beta: HMF8227_01398; dihydrolipoyl dehydrogenase: pdhD; 2-oxoisovalerate dehydrogenase E2 component (dihydrolipoyl transacylase): bkdB.
- Oxaloacetate <=> L-Aspartate. L-Aspartate + 2-Oxoglutarate <=> Oxaloacetate + L-Glutamate (R00355, EC 2.6.1.1). Catalysed by aspartate aminotransferase: aspC.
- alpha-Isopropylmalate => (2R,3S)-3-Isopropylmalate. (2R,3S)-3-Isopropylmalate <=> alpha-Isopropylmalate (R10170, EC 4.2.1.33). Catalysed by 3-isopropylmalate/(R)-2-methylmalate dehydratase large subunit: leuC; 3-isopropylmalate/(R)-2-methylmalate dehydratase small subunit: leuD.
- (2R,3S)-3-Isopropylmalate => 4-Methyl-2-oxopentanoate. (2R,3S)-3-Isopropylmalate + NAD+ <=> 4-Methyl-2-oxopentanoate + CO2 + NADH + H+ (R10052, EC 1.1.1.85). Catalysed by 3-isopropylmalate dehydrogenase: leuB.
- 4-Methyl-2-oxopentanoate <=> L-Leucine. L-Leucine + 2-Oxoglutarate <=> 4-Methyl-2-oxopentanoate + L-Glutamate (R01090, EC 2.6.1.42). Catalysed by branched-chain amino acid aminotransferase: ilvE.
- 4-Methyl-2-oxopentanoate => 3-Methylbutanoyl-CoA. 4-Methyl-2-oxopentanoate + CoA + NAD+ <=> 3-Methylbutanoyl-CoA + CO2 + NADH + H+ (R01651, EC 1.2.1.25). Catalysed by 2-oxoisovalerate dehydrogenase E1 component subunit alpha: HMF8227_01397; 2-oxoisovalerate dehydrogenase E1 component subunit beta: HMF8227_01398; dihydrolipoyl dehydrogenase: pdhD; 2-oxoisovalerate dehydrogenase E2 component (dihydrolipoyl transacylase): bkdB.
- 2-(2'-Methylthio)ethylmalic acid <=> 3-(2'-Methylthio)ethylmalic acid (R08620, EC 4.2.1.170). Catalysed by 3-isopropylmalate/(R)-2-methylmalate dehydratase large subunit: leuC.
- Links 2-Oxo-5-methylthiopentanoic acid and Homomethionine. 2-Oxo-5-methylthiopentanoic acid + L-Amino acid <=> Homomethionine + 2-Oxo acid (R08622, EC 2.6.1.-). Catalysed by branched-chain amino acid aminotransferase: ilvE.
- 2-(3'-Methylthio)propylmalic acid <=> 3-(3'-Methylthio)propylmalic acid (R08624, EC 4.2.1.170). Catalysed by 3-isopropylmalate/(R)-2-methylmalate dehydratase large subunit: leuC.
- Links 2-Oxo-6-methylthiohexanoic acid and Dihomomethionine. 2-Oxo-6-methylthiohexanoic acid + L-Amino acid <=> Dihomomethionine + 2-Oxo acid (R08626, EC 2.6.1.-). Catalysed by branched-chain amino acid aminotransferase: ilvE.
- 2-(4'-Methylthio)butylmalic acid <=> 3-(4'-Methylthio)butylmalic acid (R08628, EC 4.2.1.170). Catalysed by 3-isopropylmalate/(R)-2-methylmalate dehydratase large subunit: leuC.
- 2-(5'-Methylthio)pentylmalic acid <=> 3-(5'-Methylthio)pentylmalic acid (R08634, EC 4.2.1.170). Catalysed by 3-isopropylmalate/(R)-2-methylmalate dehydratase large subunit: leuC.
- 2-(6'-Methylthio)hexylmalic acid <=> 3-(6'-Methylthio)hexylmalic acid (R08641, EC 4.2.1.170). Catalysed by 3-isopropylmalate/(R)-2-methylmalate dehydratase large subunit: leuC.
- 2-(7'-Methylthio)heptylmalic acid <=> 3-(7'-Methylthio)heptylmalic acid (R08645, EC 4.2.1.170). Catalysed by 3-isopropylmalate/(R)-2-methylmalate dehydratase large subunit: leuC.

[Modules complete in this genome]
- Valine/isoleucine biosynthesis, pyruvate => valine / 2-oxobutanoate => isoleucine (M00019)
- Ornithine biosynthesis, glutamate => ornithine (M00028)
- Citrate cycle, first carbon oxidation, oxaloacetate => 2-oxoglutarate (M00010)
- Citrate cycle, second carbon oxidation, 2-oxoglutarate => oxaloacetate (M00011)
- Leucine biosynthesis, 2-oxoisovalerate => 2-oxoisocaproate (M00432)
- Pyruvate oxidation, pyruvate => acetyl-CoA (M00307)

[Related pathways]
- Citrate cycle (TCA cycle); Arginine biosynthesis; Alanine, aspartate and glutamate metabolism; Glycine, serine and threonine metabolism; Cysteine and methionine metabolism; Valine, leucine and isoleucine biosynthesis; Lysine biosynthesis; Lysine degradation; Pyruvate metabolism; Propanoate metabolism; Methane metabolism
